Cardiolipin Biosynthesis CL(20:4(5Z,8Z,11Z,14Z)/18:1(9Z)/14:0/14:0) (SMP0240884)

Organism: Homo sapiens
Category: Metabolite Pathway / Metabolic

Summary:
Cardiolipin (CL) is an important component of the inner mitochondrial membrane where it constitutes about 20% of the total lipid composition. It is essential for the optimal function of numerous enzymes that are involved in mitochondrial energy metabolism (Wikipedia). Cardiolipin biosynthesis occurs mainly in the mitochondria, but there also exists an alternative synthesis route for CDP-diacylglycerol that takes place in the endoplasmic reticulum. This second route may supplement this pathway. All membrane-localized enzymes are coloured dark green in the image. First, dihydroxyacetone phosphate (or glycerone phosphate) from glycolysis is used by the cytosolic enzyme glycerol-3-phosphate dehydrogenase [NAD(+)] to synthesize sn-glycerol 3-phosphate. Second, the mitochondrial outer membrane enzyme glycerol-3-phosphate acyltransferase esterifies an acyl-group to the sn-1 position of sn-glycerol 3-phosphate to form 1-acyl-sn-glycerol 3-phosphate (lysophosphatidic acid or LPA). Third, the enzyme 1-acyl-sn-glycerol-3-phosphate acyltransferase converts LPA into phosphatidic acid (PA or 1,2-diacyl-sn-glycerol 3-phosphate) by esterifying an acyl-group to the sn-2 position of the glycerol backbone. PA is then transferred to the inner mitochondrial membrane to continue cardiolipin synthesis. Fourth, magnesium-dependent phosphatidate cytidylyltransferase catalyzes the conversion of PA into CDP-diacylglycerol. Fifth, CDP-diacylglycerol--glycerol-3-phosphate 3-phosphatidyltransferase synthesizes phosphatidylglycerophosphate (PGP). Sixth, phosphatidylglycerophosphatase and protein-tyrosine phosphatase dephosphorylates PGP to form phosphatidylglycerol (PG). Last, cardiolipin synthase catalyzes the synthesis of cardiolipin by transferring a phosphatidyl group from a second CDP-diacylglycerol to PG. It requires a divalent metal cation cofactor.

Proteins:
Glycerol-3-phosphate dehydrogenase [NAD(+)], cytoplasmic (GPD1, P21695); 1-Acyl-sn-glycerol-3-phosphate acyltransferase epsilon (AGPAT5, Q9NUQ2); Phosphatidate cytidylyltransferase 2 (CDS2, O95674); CDP-diacylglycerol--glycerol-3-phosphate 3-phosphatidyltransferase, mitochondrial (PGS1, Q32NB8); Phosphatidylglycerophosphatase and protein-tyrosine phosphatase 1 (PTPMT1, Q8WUK0); Cardiolipin synthase (CRLS1, Q9UJA2); Glycerol-3-phosphate acyltransferase

Genes in the diagram:
GPAM

Metabolites:
Arachidonyl-CoA; CDP-DG(14:0/14:0); CDP-DG(20:4(5Z,8Z,11Z,14Z)/18:1(9Z)); Coenzyme A; Cytidine monophosphate; Cytidine triphosphate; Dihydroxyacetone phosphate; Glycerol 3-phosphate; Hydrogen Ion; LysoPA(20:4(5Z,8Z,11Z,14Z)/0:0); NAD; NADH; Oleoyl-CoA; PA(20:4(5Z,8Z,11Z,14Z)/18:1(9Z)); PG(16:0/16:0); PGP(20:4(5Z,8Z,11Z,14Z)/18:1(9Z)); Phosphate; Pyrophosphate; Water

Reactions among these elements:
1. Dihydroxyacetone phosphate + NADH => Glycerol 3-phosphate + NAD; catalysed by Glycerol-3-phosphate dehydrogenase [NAD(+)], cytoplasmic (GPD1)
2. Arachidonyl-CoA + Glycerol 3-phosphate => Coenzyme A + LysoPA(20:4(5Z,8Z,11Z,14Z)/0:0); catalysed by Glycerol-3-phosphate acyltransferase (GPAM)
3. LysoPA(20:4(5Z,8Z,11Z,14Z)/0:0) + Oleoyl-CoA => PA(20:4(5Z,8Z,11Z,14Z)/18:1(9Z)) + Coenzyme A; catalysed by 1-Acyl-sn-glycerol-3-phosphate acyltransferase epsilon (AGPAT5)
4. Cytidine triphosphate + PA(20:4(5Z,8Z,11Z,14Z)/18:1(9Z)) => Pyrophosphate + CDP-DG(20:4(5Z,8Z,11Z,14Z)/18:1(9Z)); catalysed by Phosphatidate cytidylyltransferase 2 (CDS2)
5. CDP-DG(20:4(5Z,8Z,11Z,14Z)/18:1(9Z)) + Glycerol 3-phosphate => PGP(20:4(5Z,8Z,11Z,14Z)/18:1(9Z)) + Cytidine monophosphate; catalysed by CDP-diacylglycerol--glycerol-3-phosphate 3-phosphatidyltransferase, mitochondrial (PGS1)

References:
PMID 16678169, PMID 21173190, PMID 22409430, PMID 18238778, PMID 24549054, PMID 7772607, PMID 14702039, PMID 17974005